A KEGG organism pathway
Organism: Janthinobacterium sp. 17J80-10 (Prokaryotes > Bacteria > Betaproteobacteria > Janthinobacterium)
Projected from a reference pathway through KEGG orthologs, so not all of it need apply to this organism.

[Reactions]
6-Deoxy-6-sulfo-D-fructose => 6-Deoxy-6-sulfo-D-fructose 1-phosphate. ATP + 6-Deoxy-6-sulfo-D-fructose <=> ADP + 6-Deoxy-6-sulfo-D-fructose 1-phosphate (R10970, EC 2.7.1.184). Catalysed by sulfofructose kinase: EKL02_06475.
(2R)-3-Sulfolactate <=> 3-Sulfopyruvate. (2R)-3-Sulfolactate + NAD+ <=> 3-Sulfopyruvate + NADH + H+ (R07136, EC 1.1.1.37). Catalysed by malate dehydrogenase: EKL02_12235.

Name of this pathway: Sulfoquinovose metabolism - Janthinobacterium sp. 17J80-10
KEGG pathway jaj00566
